One subsystem of CD196HemeSink (qBioTurin/EpiCell_CDifficile), a genome-scale metabolic model of Clostridioides difficile CD196: 6 reactions and 7 genes.

1. N-acetylglutamate synthase, EC 2.3.1.1
   L-glutamate(1-) + Acetyl-CoA → proton + Coenzyme A + N-acetyl-L-glutamate(2-)  (cytosol)
   Genes: 645462.11.peg.2018

2. Acetylornithine deacetylase, reversible
   Water + N(2)-acetyl-L-ornithine ⇌ acetate + Ornithine  (cytosol)
   Genes: 645462.11.peg.2067 or 645462.11.peg.3185 or 645462.11.peg.327

3. ornithine carbamoyltransferase, EC 2.1.3.3
   Carbamoyl phosphate + Ornithine ⇌ proton + hydrogenphosphate + L-citrulline  (cytosol)
   Genes: 645462.11.peg.2015

4. N-acetyl-g-glutamyl-phosphate reductase, EC 1.2.1.38
   Nicotinamide adenine dinucleotide phosphate + hydrogenphosphate + 2-acetamido-5-oxopentanoate ⇌ proton + Nicotinamide adenine dinucleotide phosphate - reduced + N-acetyl-L-gamma-glutamyl phosphate(3-)  (cytosol)
   Genes: 645462.11.peg.2019

5. L-glutamate 5-semialdehyde dehydratase (spontaneous)
   L-Glutamate 5-semialdehyde → proton + Water + 1-Pyrroline-5-carboxylate  (cytosol)

6. spermidine synthase, EC 2.5.1.16
   S-Adenosylmethioninamine + Putrescine → proton + 5-Methylthioadenosine + Spermidine  (cytosol)
   Genes: 645462.11.peg.884

Genes: 645462.11.peg.2018, 645462.11.peg.2067, 645462.11.peg.3185, 645462.11.peg.327, 645462.11.peg.2019, 645462.11.peg.2015, 645462.11.peg.884

Subsystem: Urea cycle